One subsystem of 28135.5 (emmamglass/ProbioticsAndWomensHealth), a genome-scale metabolic model of Segatella oris: 21 reactions and 27 genes.
The model file names no subsystems; reactions are grouped by the subsystem or pathway that their identifiers have in BiGG, VMH, KEGG or MetaCyc, so a group may be only a fragment of its pathway.
Identifiers like poc:NCTC13071_02428 are KEGG genes, often of other species, which seem to stand in for this genome's matching genes.

- 5-Methylthioadenosine + H2O ⇌ 5-Methylthio-D-ribose + Adenine in the cytosol. 5'-methylthioadenosine nucleosidase (EC 3.2.2.16, 3.2.2.9), encoded by poc:NCTC13071_02428.
- H2O + S-Adenosyl-homocysteine ⇌ Adenine + S-Ribosylhomocysteine in the cytosol. S-Adenosyl-L-homocysteine homocysteinylribohydrolase (EC 3.2.2.9), encoded by poc:NCTC13071_02428.
- S-Ribosylhomocysteine → N-(3-Oxododecanoyl)homoserine lactone + Homocysteine in the cytosol. S-(5-deoxy-D-ribos-5-yl)-L-homocysteine homocysteine-lyase[(4S)-4,5-dihydroxypentan-2,3-dione-forming] (EC 4.4.1.21), encoded by poc:NCTC13071_02429.
- 5-Methyltetrahydrofolate + Homocysteine ⇌ L-Methionine + Tetrahydrofolate in the cytosol. 5-Methyltetrahydrofolate:L-homocysteine S-methyltransferase (EC 2.1.1.13), encoded by daa:AKL17_2636 or pdt:Prede_0762.
- L-Methionine + trdox + H2O ⇌ L-Methionine S-oxide + trdrd in the cytosol. L-methionine:oxidized-thioredoxin S-oxidoreductase (EC 1.8.4.13, 1.8.4.14), encoded by poc:NCTC13071_00244.
- 4-methylthio 2-oxobutyrate + L-Glutamate ⇌ 2-Oxoglutarate + L-Methionine in the cytosol. 2-keto-4-methylthiobutyrate transamination (EC 2.6.1.5, 2.6.1.57), encoded by mdv:C5Q96_00430.
- L-Cysteate + 2-Oxoglutarate ⇌ 3-Sulfopyruvate + L-Glutamate in the cytosol. L-Cysteate:2-oxoglutarate aminotransferase (EC 2.6.1.1), encoded by poc:NCTC13071_02327 or poc:NCTC13071_01799.
- 3-Sulfinoalanine + 2-Oxoglutarate ⇌ 3-Sulfinopyruvate + L-Glutamate in the cytosol. 3-Sulfino-L-Alanine:2-Oxoglutarate Aminotransferase (EC 2.6.1.1), encoded by poc:NCTC13071_02327 or poc:NCTC13071_01799.
- Mercaptopyruvate + L-Glutamate ⇌ 2-Oxoglutarate + L-Cysteine in the cytosol. CGT (EC 2.6.1.1, 2.6.1.3), encoded by poc:NCTC13071_02327 or poc:NCTC13071_01799.
- L-Cysteine + H2O → Pyruvate + NH3 + H+ + H2S in the cytosol. L-Cysteine Hydrogen-Sulfide-Lyase (Deaminating; Pyruvate-Forming) (EC 4.1.99.1, 4.4.1.1, 4.4.1.28), encoded by mig:Metig_0767 or poc:NCTC13071_02502.
- L-Cystine + H2O ⇌ Thiocysteine + NH3 + Pyruvate in the cytosol. L-Cystine L-Cysteine-Lyase (Deaminating) (EC 4.4.1.1, 4.4.1.8), encoded by poc:NCTC13071_02502.
- O-Acetyl-L-homoserine + H2S → Acetate + Homocysteine in the cytosol. O-Acetyl-L-Homoserine:Hydrogen Sulfide S-(3-Amino-3-Carboxypropyl)Transferase (EC 2.5.1.49, 4.2.99.10), encoded by poc:NCTC13071_01795.
- H2S + O-Acetyl-L-serine → Acetate + L-Cysteine in the cytosol. Cysteine Synthase (EC 2.5.1.47, 2.5.1.65), encoded by pfla:Pflav_073950 or poc:NCTC13071_00297.
- (2R)-3-Sulfolactate + NAD ⇌ NADH + H+ + 3-Sulfopyruvate in the cytosol. (R)-2-hydroxyacid:NAD+ oxidoreductase (EC 1.1.1.272, 1.1.1.337), encoded by poc:NCTC13071_00263.
- H2O + ATP + L-Methionine → Phosphate + PPi + S-Adenosyl-L-methionine + H+ in the cytosol. Methionine Adenosyltransferase (EC 2.5.1.6), encoded by poc:NCTC13071_00616.
- S-Adenosyl-L-methionine + DNA cytosine ⇌ S-Adenosyl-homocysteine + DNA 5-methylcytosine + H+ in the cytosol. DNA (cytosine-5-)-methyltransferase (EC 2.1.1.37), encoded by echg:FY206_05140 or amij:EQM06_00700 or poc:NCTC13071_00769 or mgy:MGMSRv2__4029 or poc:NCTC13071_00739 or gle:CJD39_08640 or esu:EUS_06770 or plh:VT85_23895.
- L-Serine ⇌ Dehydroalanine + H2O in the cytosol. L-Serine hydro-lyase (deaminating) (EC 4.3.1.17), encoded by poc:NCTC13071_01660.
- (2R)-2-azaniumyl-4-{[(2R)-2-azaniumyl-2-carboxylatoethyl]sulfanyl}butanoate + H2O → NH3 + Pyruvate + Homocysteine in the cytosol. Beta-cystathionase (EC 4.4.1.8), encoded by poc:NCTC13071_02502.
- Acetyl-CoA + L-Serine ⇌ CoA + O-Acetyl-L-serine in the cytosol. Serine Acetyltransferase (EC 2.3.1.30), encoded by bsym:CIT39_05030 or poc:NCTC13071_02062.
- Succinyl-CoA + L-Homoserine → O-Succinyl-L-homoserine + CoA in the cytosol. Homoserine O-Succinyltransferase (EC 2.3.1.46), encoded by poc:NCTC13071_01516.
- Acetyl-CoA + L-Homoserine → CoA + O-Acetyl-L-homoserine in the cytosol. Acetyl-CoA:L-homoserine O-acetyltransferase (EC 2.3.1.31), encoded by poc:NCTC13071_01516.

Genes: echg:FY206_05140, amij:EQM06_00700, poc:NCTC13071_00769, mgy:MGMSRv2__4029, poc:NCTC13071_00739, gle:CJD39_08640, esu:EUS_06770, plh:VT85_23895, mig:Metig_0767, poc:NCTC13071_02502, poc:NCTC13071_02429, poc:NCTC13071_02327, poc:NCTC13071_01799, poc:NCTC13071_02428, poc:NCTC13071_00244, poc:NCTC13071_01660, mdv:C5Q96_00430, poc:NCTC13071_01795, bsym:CIT39_05030, poc:NCTC13071_02062, pfla:Pflav_073950, poc:NCTC13071_00297, daa:AKL17_2636, pdt:Prede_0762, poc:NCTC13071_01516, poc:NCTC13071_00616, poc:NCTC13071_00263

Subsystem: Cysteine and methionine metabolism